One subsystem of Synechocystis sp. PCC 6803_GCF_001318385.1.seed (wupeng1998/PEAR), a genome-scale metabolic model of Synechocystis sp. PCC 6803: 3 reactions.
The model file names no subsystems; reactions are grouped by the subsystem or pathway that their identifiers have in BiGG, VMH, KEGG or MetaCyc, so a group may be only a fragment of its pathway.

1. RXN-9277, EC 1.14.13.-
   NADPH + O2 + H+ + 3-Octaprenyl-4-hydroxybenzoate → 3,4-dihydroxy-5-all-trans-octaprenylbenzoate + H2O + NADP  (cytosol)

2. 3-octaprenyl-4,5-dihydroxybenzoate methyltransferase, EC 2.1.1.114
   S-Adenosyl-L-methionine + 3,4-dihydroxy-5-all-trans-octaprenylbenzoate → S-Adenosyl-homocysteine + H+ + 3-(3,7,11,15,19,23-octamethyltetracosa-2,6,10,14,18,22-hexaenyl) -4-hydroxy-5-methoxy-benzoic acid  (cytosol)

3. RXN-9283, EC 4.1.1.-
   3-(3,7,11,15,19,23-octamethyltetracosa-2,6,10,14,18,22-hexaenyl) -4-hydroxy-5-methoxy-benzoic acid + H+ → CO2 + 2-Octaprenyl-6-methoxyphenol  (cytosol)

Subsystem: ubiquinol-8 biosynthesis (eukaryotic)